One subsystem of P_merdae (behzadk/ParaGEM), a genome-scale metabolic model of an organism or community that the file does not name: 4 reactions and 4 genes.
The model file names no subsystems; reactions are grouped by the subsystem or pathway that their identifiers have in BiGG, VMH, KEGG or MetaCyc, so a group may be only a fragment of its pathway.

1. Adenylate kinase (Inorganic triphosphate), EC 2.7.4.3
   AMP + Inorganic triphosphate <=> ADP + Diphosphate  (cytosol)
   Genes: EDN84616_1

2. CMP deaminase, EC 3.5.4.12
   CMP + H+ + H2O => Ammonium + UMP  (cytosol)
   Genes: EDN87835_1

3. CTP synthase  NH3, EC 6.3.4.2
   ATP + Ammonium + UTP => ADP + CTP + 2 H+ + Phosphate  (cytosol)
   Genes: EDN84552_1

4. 5-Methylcytosine aminohydrolase, EC 3.5.4.1
   H+ + H2O + 5-Methylcytosine <=> Ammonium + Thymine  (cytosol)
   Genes: EDN85355_1

Subsystem: Nucleotide Metabolism